# Ether lipid metabolism - Helicobacter pylori HPAG1
KEGG pathway hpa00565
Organism: Helicobacter pylori HPAG1 (Prokaryotes > Bacteria > Campylobacterota > Helicobacter)
Derived from the reference map by orthology, which does not show that the pathway is active here.
Class: Metabolism > Lipid metabolism

Reactions
- O-1-Alk-1-enyl-2-acyl-sn-glycero-3-phosphoethanolamine => 1-(1-Alkenyl)-sn-glycero-3-phosphoethanolamine. O-1-Alk-1-enyl-2-acyl-sn-glycero-3-phosphoethanolamine + H2O <=> 1-(1-Alkenyl)-sn-glycero-3-phosphoethanolamine + Carboxylate (R07379, EC 3.1.1.4). Catalysed by phospholipase A1/A2: HPAG1_0475.
- 1-Radyl-2-acyl-sn-glycero-3-phosphocholine => 1-Organyl-2-lyso-sn-glycero-3-phosphocholine. 1-Radyl-2-acyl-sn-glycero-3-phosphocholine + H2O <=> 1-Organyl-2-lyso-sn-glycero-3-phosphocholine + Carboxylate (R07387, EC 3.1.1.4). Catalysed by phospholipase A1/A2: HPAG1_0475.
